# Microbial metabolism in diverse environments - Enterobacter cloacae subsp. cloacae ATCC 13047 (part 1 of 2)
KEGG pathway enc01120
Organism: Enterobacter cloacae subsp. cloacae ATCC 13047 (Prokaryotes > Bacteria > Enterobacteria > Enterobacter)
The steps and any description are KEGG's general ones. This genome's genes are matched to them by orthology.
Class: Pathway map

Pentose phosphate pathway (Pentose phosphate cycle) (module M00004, complete in this genome):
(1) beta-D-Glucose 6-phosphate <=> D-Glucono-1,5-lactone 6-phosphate. beta-D-Glucose 6-phosphate + NADP+ <=> D-Glucono-1,5-lactone 6-phosphate + NADPH + H+ (R02736, EC 1.1.1.363, 1.1.1.49). Catalysed by glucose-6-phosphate 1-dehydrogenase: ECL_01446. Alternatively: beta-D-Glucose 6-phosphate + NAD+ <=> D-Glucono-1,5-lactone 6-phosphate + NADH + H+ (R10907, EC 1.1.1.363). Catalysed by glucose-6-phosphate 1-dehydrogenase: ECL_01446.
(2) D-Glucono-1,5-lactone 6-phosphate <=> 6-Phospho-D-gluconate. D-Glucono-1,5-lactone 6-phosphate + H2O <=> 6-Phospho-D-gluconate (R02035, EC 3.1.1.31). Catalysed by 6-phosphogluconolactonase: ECL_00650, ECL_02970.
(3) 6-Phospho-D-gluconate <=> D-Ribulose 5-phosphate. 6-Phospho-D-gluconate + NADP+ <=> D-Ribulose 5-phosphate + CO2 + NADPH + H+ (R01528, EC 1.1.1.44). Catalysed by 6-phosphogluconate dehydrogenase: gnd (ECL_03352). Alternatively: 6-Phospho-D-gluconate + NAD+ <=> D-Ribulose 5-phosphate + CO2 + NADH + H+ (R10221, EC 1.1.1.343). Catalysed by 6-phosphogluconate dehydrogenase: gnd.
(4) D-Ribulose 5-phosphate <=> D-Xylulose 5-phosphate (R01529, EC 5.1.3.1). Catalysed by ribulose-phosphate 3-epimerase: ECL_04748.
(5) From the product of step 3: D-Ribulose 5-phosphate <=> D-Ribose 5-phosphate. D-Ribose 5-phosphate <=> D-Ribulose 5-phosphate (R01056, EC 5.3.1.6). Catalysed by ribose 5-phosphate isomerase A: ECL_04240.
(6) D-Ribose 5-phosphate + D-Xylulose 5-phosphate <=> Sedoheptulose 7-phosphate + D-Glyceraldehyde 3-phosphate. Sedoheptulose 7-phosphate + D-Glyceraldehyde 3-phosphate <=> D-Ribose 5-phosphate + D-Xylulose 5-phosphate (R01641, EC 2.2.1.1). Catalysed by transketolase: ECL_03642, ECL_03643, ECL_03762, ECL_03992, ECL_03993, ECL_04248.
(7) Sedoheptulose 7-phosphate + D-Glyceraldehyde 3-phosphate <=> D-Erythrose 4-phosphate + D-Fructose 6-phosphate (R08575, EC 2.2.1.2). Catalysed by transaldolase: ECL_00821, ECL_03761.
(8) D-Erythrose 4-phosphate + D-Xylulose 5-phosphate <=> D-Fructose 6-phosphate + D-Glyceraldehyde 3-phosphate. D-Fructose 6-phosphate + D-Glyceraldehyde 3-phosphate <=> D-Erythrose 4-phosphate + D-Xylulose 5-phosphate (R01067, EC 2.2.1.1). Catalysed by transketolase: ECL_03642, ECL_03643, ECL_03762, ECL_03992, ECL_03993, ECL_04248.
(9) D-Fructose 6-phosphate <=> alpha-D-Glucose 6-phosphate. alpha-D-Glucose 6-phosphate <=> D-Fructose 6-phosphate (R13199, EC 5.3.1.9). Catalysed by glucose-6-phosphate isomerase: ECL_00277.
(10) alpha-D-Glucose 6-phosphate <=> beta-D-Glucose 6-phosphate (R02739, EC 5.1.3.15, 5.3.1.9). Catalysed by glucose-6-phosphate 1-epimerase: ECL_02471; glucose-6-phosphate isomerase: ECL_00277.

Phenylacetate degradation, phenylaxetate => acetyl-CoA/succinyl-CoA (module M00878, complete in this genome):
(1) Phenylacetic acid <=> Phenylacetyl-CoA. ATP + Phenylacetic acid + CoA <=> AMP + Diphosphate + Phenylacetyl-CoA (R02539, EC 6.2.1.30). Catalysed by phenylacetate-CoA ligase: ECL_02143.
(2) Phenylacetyl-CoA <=> 2-(1,2-Epoxy-1,2-dihydrophenyl)acetyl-CoA. Phenylacetyl-CoA + Oxygen + NADPH + H+ <=> 2-(1,2-Epoxy-1,2-dihydrophenyl)acetyl-CoA + H2O + NADP+ (R09838, EC 1.14.13.149). Catalysed by ring-1,2-phenylacetyl-CoA epoxidase subunit PaaA: ECL_02153; ring-1,2-phenylacetyl-CoA epoxidase subunit PaaB: ECL_02152; ring-1,2-phenylacetyl-CoA epoxidase subunit PaaC: ECL_02151; ring-1,2-phenylacetyl-CoA epoxidase subunit PaaD: ECL_02150; ring-1,2-phenylacetyl-CoA epoxidase subunit PaaE: ECL_02149.
(3) 2-(1,2-Epoxy-1,2-dihydrophenyl)acetyl-CoA <=> 2-Oxepin-2(3H)-ylideneacetyl-CoA (R09837, EC 5.3.3.18). Catalysed by 2-(1,2-epoxy-1,2-dihydrophenyl)acetyl-CoA isomerase: ECL_02147.
(4) 2-Oxepin-2(3H)-ylideneacetyl-CoA <=> 3-Oxo-5,6-dehydrosuberyl-CoA semialdehyde. 2-Oxepin-2(3H)-ylideneacetyl-CoA + H2O <=> 3-Oxo-5,6-dehydrosuberyl-CoA semialdehyde (R09836, EC 3.3.2.12). Catalysed by oxepin-CoA hydrolase / 3-oxo-5,6-dehydrosuberyl-CoA semialdehyde dehydrogenase: ECL_02154.
(5) 3-Oxo-5,6-dehydrosuberyl-CoA semialdehyde <=> 3-Oxo-5,6-dehydrosuberyl-CoA. 3-Oxo-5,6-dehydrosuberyl-CoA semialdehyde + NADP+ + H2O <=> 3-Oxo-5,6-dehydrosuberyl-CoA + NADPH + H+ (R09820, EC 1.2.1.91). Catalysed by oxepin-CoA hydrolase / 3-oxo-5,6-dehydrosuberyl-CoA semialdehyde dehydrogenase: ECL_02154.
(6) 3-Oxo-5,6-dehydrosuberyl-CoA <=> 5-Carboxy-2-pentenoyl-CoA. 3-Oxo-5,6-dehydrosuberyl-CoA + CoA <=> 5-Carboxy-2-pentenoyl-CoA + Acetyl-CoA (R09839, EC 2.3.1.223). Catalysed by 3-oxo-5,6-didehydrosuberyl-CoA/3-oxoadipyl-CoA thiolase: ECL_02144; 2-(1,2-epoxy-1,2-dihydrophenyl)acetyl-CoA isomerase: ECL_02147.
(7) 5-Carboxy-2-pentenoyl-CoA <=> (3S)-3-Hydroxyadipyl-CoA. 5-Carboxy-2-pentenoyl-CoA + H2O <=> (3S)-3-Hydroxyadipyl-CoA (R06942, EC 4.2.1.17). Catalysed by enoyl-CoA hydratase: ECL_02148; 3-hydroxyacyl-CoA dehydrogenase / enoyl-CoA hydratase / 3-hydroxybutyryl-CoA epimerase: ECL_03682; 3-hydroxyacyl-CoA dehydrogenase / enoyl-CoA hydratase / 3-hydroxybutyryl-CoA epimerase / enoyl-CoA isomerase: ECL_04951.
(8) (3S)-3-Hydroxyadipyl-CoA <=> 3-Oxoadipyl-CoA. (3S)-3-Hydroxyadipyl-CoA + NAD+ <=> 3-Oxoadipyl-CoA + NADH + H+ (R06941, EC 1.1.1.157, 1.1.1.35). Catalysed by 3-hydroxybutyryl-CoA dehydrogenase: ECL_02146; 3-hydroxyacyl-CoA dehydrogenase / enoyl-CoA hydratase / 3-hydroxybutyryl-CoA epimerase: ECL_03682; 3-hydroxyacyl-CoA dehydrogenase / enoyl-CoA hydratase / 3-hydroxybutyryl-CoA epimerase / enoyl-CoA isomerase: ECL_04951.
(9) 3-Oxoadipyl-CoA <=> Succinyl-CoA. Succinyl-CoA + Acetyl-CoA <=> CoA + 3-Oxoadipyl-CoA (R00829, EC 2.3.1.16, 2.3.1.174). Catalysed by acetyl-CoA acyltransferase: ECL_03683, ECL_04952; 3-oxo-5,6-didehydrosuberyl-CoA/3-oxoadipyl-CoA thiolase: ECL_02144.

Homoprotocatechuate degradation, homoprotocatechuate => 2-oxohept-3-enedioate (module M00533, complete in this genome):
(1) 3,4-Dihydroxyphenylacetate <=> 2-Hydroxy-5-carboxymethylmuconate semialdehyde. 3,4-Dihydroxyphenylacetate + Oxygen <=> 2-Hydroxy-5-carboxymethylmuconate semialdehyde (R03303, EC 1.13.11.15). Catalysed by 3,4-dihydroxyphenylacetate 2,3-dioxygenase: ECL_00756.
(2) 2-Hydroxy-5-carboxymethylmuconate semialdehyde <=> 5-Carboxymethyl-2-hydroxymuconate. 2-Hydroxy-5-carboxymethylmuconate semialdehyde + NAD+ + H2O <=> 5-Carboxymethyl-2-hydroxymuconate + NADH + H+ (R04418, EC 1.2.1.60). Catalysed by 5-carboxymethyl-2-hydroxymuconic-semialdehyde dehydrogenase: ECL_00757.
(3) 5-Carboxymethyl-2-hydroxymuconate <=> 5-Carboxy-2-oxohept-3-enedioate (R04379, EC 5.3.3.10). Catalysed by 5-carboxymethyl-2-hydroxymuconate isomerase: ECL_00755.
(4) 5-Carboxy-2-oxohept-3-enedioate <=> 2-Hydroxyhepta-2,4-dienedioate. 5-Carboxy-2-oxohept-3-enedioate <=> 2-Hydroxyhepta-2,4-dienedioate + CO2 (R04380, EC 4.1.1.68). Catalysed by 5-oxopent-3-ene-1,2,5-tricarboxylate decarboxylase / 2-hydroxyhepta-2,4-diene-1,7-dioate isomerase: ECL_00758.
(5) 2-Hydroxyhepta-2,4-dienedioate <=> 2-Oxohept-3-enedioate. 2-Oxohept-3-enedioate <=> 2-Hydroxyhepta-2,4-dienedioate (R04134, EC 5.3.3.-). Catalysed by 5-oxopent-3-ene-1,2,5-tricarboxylate decarboxylase / 2-hydroxyhepta-2,4-diene-1,7-dioate isomerase: ECL_00758.

Ascorbate degradation, ascorbate => D-xylulose-5P (module M00550, complete in this genome):
(1) Ascorbate <=> L-Ascorbate 6-phosphate. Protein N(pi)-phospho-L-histidine + Ascorbate <=> Protein histidine + L-Ascorbate 6-phosphate (R07671, EC 2.7.1.194). Catalysed by ascorbate PTS system EIIA or EIIAB component: ECL_00589, ECL_03646; ascorbate PTS system EIIB component: ECL_00588, ECL_03645; ascorbate PTS system EIIC component: ECL_00587, ECL_03644.
(2) L-Ascorbate 6-phosphate <=> 3-Dehydro-L-gulonate 6-phosphate. L-Ascorbate 6-phosphate + H2O <=> 3-Dehydro-L-gulonate 6-phosphate (R07677, EC 3.1.1.-). Catalysed by L-ascorbate 6-phosphate lactonase: ECL_00586.
(3) 3-Dehydro-L-gulonate 6-phosphate <=> L-Xylulose 5-phosphate. 3-Dehydro-L-gulonate 6-phosphate + H+ <=> L-Xylulose 5-phosphate + CO2 (R07125, EC 4.1.1.85). Catalysed by 3-dehydro-L-gulonate-6-phosphate decarboxylase: ECL_00186, ECL_00590.
(4) L-Xylulose 5-phosphate <=> L-Ribulose 5-phosphate. L-Ribulose 5-phosphate <=> L-Xylulose 5-phosphate (R03244, EC 5.1.3.22). Catalysed by L-ribulose-5-phosphate 3-epimerase: ECL_00185, ECL_00591.
(5) L-Ribulose 5-phosphate <=> D-Xylulose 5-phosphate (R05850, EC 5.1.3.4). Catalysed by L-ribulose-5-phosphate 4-epimerase: ECL_00184, ECL_00592, ECL_00857.

Galacturonate degradation, bacteria, galacturonate => pyruvate + glyceraldehyde-3P (module M00631, complete in this genome):
(1) D-Galacturonate <=> D-Tagaturonate (R01983, EC 5.3.1.12). Catalysed by glucuronate isomerase: ECL_02180, ECL_04492.
(2) D-Tagaturonate <=> D-Altronate. D-Altronate + NAD+ <=> D-Tagaturonate + NADH + H+ (R02555, EC 1.1.1.58). Catalysed by tagaturonate reductase: ECL_01984.
(3) D-Altronate <=> 2-Dehydro-3-deoxy-D-gluconate. D-Altronate <=> 2-Dehydro-3-deoxy-D-gluconate + H2O (R01540, EC 4.2.1.7). Catalysed by altronate hydrolase: ECL_04491.
(4) 2-Dehydro-3-deoxy-D-gluconate <=> 2-Dehydro-3-deoxy-6-phospho-D-gluconate. ATP + 2-Dehydro-3-deoxy-D-gluconate <=> ADP + 2-Dehydro-3-deoxy-6-phospho-D-gluconate (R01541, EC 2.7.1.45). Catalysed by 2-dehydro-3-deoxygluconokinase: ECL_00216, ECL_04930.
(5) 2-Dehydro-3-deoxy-6-phospho-D-gluconate <=> Pyruvate + D-Glyceraldehyde 3-phosphate. 2-Dehydro-3-deoxy-6-phospho-D-gluconate <=> D-Glyceraldehyde 3-phosphate + Pyruvate (R05605, EC 4.1.2.14). Catalysed by 2-dehydro-3-deoxyphosphogluconate aldolase / (4S)-4-hydroxy-2-oxoglutarate aldolase: ECL_01448.

Assimilatory sulfate reduction, sulfate => H2S (module M00176, complete in this genome):
(1) Sulfate <=> Adenylyl sulfate. ATP + Sulfate <=> Diphosphate + Adenylyl sulfate (R00529, EC 2.7.7.4). Catalysed by sulfate adenylyltransferase subunit 1: ECL_04100; sulfate adenylyltransferase subunit 2: ECL_04101.
(2) Adenylyl sulfate <=> 3'-Phosphoadenylyl sulfate. ATP + Adenylyl sulfate <=> ADP + 3'-Phosphoadenylyl sulfate (R00509, EC 2.7.1.25). Catalysed by adenylylsulfate kinase: ECL_04099.
(3) 3'-Phosphoadenylyl sulfate <=> Sulfite. Thioredoxin + 3'-Phosphoadenylyl sulfate <=> Thioredoxin disulfide + Sulfite + Adenosine 3',5'-bisphosphate (R02021, EC 1.8.4.8). Catalysed by phosphoadenosine phosphosulfate reductase: ECL_04104.
(4) Sulfite <=> Hydrogen sulfide. Hydrogen sulfide + 3 NADP+ + 3 H2O <=> Sulfite + 3 NADPH + 3 H+ (R00858, EC 1.8.1.2). Catalysed by sulfite reductase (NADPH) flavoprotein alpha-component: ECL_04106; sulfite reductase (NADPH) hemoprotein beta-component: ECL_04105.

Assimilatory nitrate reduction, nitrate => ammonia (module M00531, complete in this genome):
(1) Nitrate <=> Nitrite. Nitrite + Acceptor + H2O <=> Nitrate + Reduced acceptor (R00798, EC 1.7.99.-). Catalysed by nitrate reductase / nitrite oxidoreductase, alpha subunit: narG (ECL_01622), narZ (ECL_01893); nitrate reductase / nitrite oxidoreductase, beta subunit: narH (ECL_01623), narY (ECL_01892); assimilatory nitrate reductase catalytic subunit: ECL_01617; nitrate reductase gamma subunit: narI (ECL_01625), narV (ECL_01890).
(2) Nitrite <=> Ammonia. Ammonia + 3 NAD+ + 2 H2O <=> Nitrite + 3 NADH + 3 H+ (R00787, EC 1.7.1.15, 1.7.1.4). Catalysed by nitrite reductase [NAD(P)H]: ECL_01616; nitrite reductase (NADH) large subunit: ECL_04742; nitrite reductase (NADH) small subunit: ECL_04743. Alternatively: Ammonia + 3 NADP+ + 2 H2O <=> Nitrite + 3 NADPH + 3 H+ (R00789, EC 1.7.1.4). Catalysed by nitrite reductase [NAD(P)H]: ECL_01616.

Phosphate acetyltransferase-acetate kinase pathway, acetyl-CoA => acetate (module M00579, complete in this genome):
(1) Acetyl-CoA <=> Acetyl phosphate. Acetyl-CoA + Orthophosphate <=> CoA + Acetyl phosphate (R00230, EC 2.3.1.8). Catalysed by phosphate acetyltransferase: ECL_03641.
(2) Acetyl phosphate <=> Acetate. ATP + Acetate <=> ADP + Acetyl phosphate (R00315, EC 2.7.2.1). Catalysed by acetate kinase: ECL_03640.

CAM (Crassulacean acid metabolism), dark (module M00168, complete in this genome):
(1) Phosphoenolpyruvate + CO2 <=> Oxaloacetate. Orthophosphate + Oxaloacetate <=> H2O + Phosphoenolpyruvate + CO2 (R00345, EC 4.1.1.31). Catalysed by phosphoenolpyruvate carboxylase: ECL_05032.
(2) Oxaloacetate <=> (S)-Malate. (S)-Malate + NAD+ <=> Oxaloacetate + NADH + H+ (R00342, EC 1.1.1.37). Catalysed by malate dehydrogenase: ECL_04617.

Reductive citrate cycle (Arnon-Buchanan cycle) (module M00173, partly present):
(1) Acetyl-CoA <=> Pyruvate. 2 Reduced ferredoxin + Acetyl-CoA + CO2 + 2 H+ <=> 2 Oxidized ferredoxin + Pyruvate + CoA (R01196, EC 1.2.7.1). Catalysed by pyruvate-ferredoxin/flavodoxin oxidoreductase: ECL_01839. Alternatively: Pyruvate + CoA + Oxidized flavodoxin <=> Acetyl-CoA + CO2 + Reduced flavodoxin (R10866, EC 1.2.8.1). Catalysed by pyruvate-ferredoxin/flavodoxin oxidoreductase: ECL_01839.
(2) Pyruvate <=> Phosphoenolpyruvate. ATP + Pyruvate + H2O <=> AMP + Phosphoenolpyruvate + Orthophosphate (R00199, EC 2.7.9.2). Catalysed by pyruvate, water dikinase: ECL_02392.
(3) Phosphoenolpyruvate <=> Oxaloacetate. Reaction R00345 (ECL_05032), as in step 1 of module M00168.
(4) Oxaloacetate <=> (S)-Malate. Reaction R00342 (ECL_04617), as in step 2 of module M00168.
(5) (S)-Malate <=> Fumarate. (S)-Malate <=> Fumarate + H2O (R01082, EC 4.2.1.2). Catalysed by fumarate hydratase D: ECL_02356; fumarate hydratase, class I: ECL_02274, ECL_03252; fumarate hydratase, class II: ECL_02273.
(6) Fumarate <=> Succinate. Quinone + Succinate <=> Hydroquinone + Fumarate (R02164, EC 1.3.5.1). Catalysed by succinate dehydrogenase flavoprotein subunit: sdhA (ECL_03009); succinate dehydrogenase iron-sulfur subunit: sdhB (ECL_03008); succinate dehydrogenase cytochrome b subunit: sdhC (ECL_03011); succinate dehydrogenase membrane anchor subunit: sdhD (ECL_03010); succinate dehydrogenase flavoprotein subunit: ECL_00558; succinate dehydrogenase iron-sulfur subunit: ECL_00557; succinate dehydrogenase subunit C: ECL_00556; succinate dehydrogenase subunit D: ECL_00555. Alternatively: Succinate + NAD+ <=> Fumarate + NADH + H+ (R00402, EC 1.3.1.6). Catalysed by fumarate reductase (NADH): ECL_03250.
(7) Succinate <=> Succinyl-CoA. ATP + Succinate + CoA <=> ADP + Orthophosphate + Succinyl-CoA (R00405, EC 6.2.1.5). Catalysed by succinyl-CoA synthetase alpha subunit: sucD (ECL_03003); succinyl-CoA synthetase beta subunit: sucC (ECL_03004).
(8) Succinyl-CoA <=> 2-Oxoglutarate. Reaction R01197. No gene is listed for this step.
(9) 2-Oxoglutarate <=> Isocitrate. Isocitrate + NADP+ <=> 2-Oxoglutarate + CO2 + NADPH + H+ (R00267, EC 1.1.1.42). Catalysed by isocitrate dehydrogenase: ECL_02498.
(10) Isocitrate <=> cis-Aconitate. Isocitrate <=> cis-Aconitate + H2O (R01900, EC 4.2.1.3). Catalysed by aconitate hydratase 2 / 2-methylisocitrate dehydratase: ECL_00918; aconitate hydratase A / 2-methylisocitrate dehydratase: ECL_01743.
(11) cis-Aconitate <=> Citrate. Citrate <=> cis-Aconitate + H2O (R01325, EC 4.2.1.3). Catalysed by aconitate hydratase 2 / 2-methylisocitrate dehydratase: ECL_00918; aconitate hydratase A / 2-methylisocitrate dehydratase: ECL_01743.
(12) Citrate <=> (3S)-Citryl-CoA. Reaction R01322. No gene is listed for this step.
(13) (3S)-Citryl-CoA <=> Oxaloacetate + Acetyl-CoA. Reaction R00354. No gene is listed for this step.

Reductive pentose phosphate cycle (Calvin cycle) (module M00165, partly present):
(1) CO2 + D-Ribulose 1,5-bisphosphate <=> 3-Phospho-D-glycerate. Reaction R00024. No gene is listed for this step.
(2) 3-Phospho-D-glycerate <=> 3-Phospho-D-glyceroyl phosphate. ATP + 3-Phospho-D-glycerate <=> ADP + 3-Phospho-D-glyceroyl phosphate (R01512, EC 2.7.2.3). Catalysed by phosphoglycerate kinase: ECL_04246.
(3) 3-Phospho-D-glyceroyl phosphate <=> D-Glyceraldehyde 3-phosphate. D-Glyceraldehyde 3-phosphate + Orthophosphate + NAD+ <=> 3-Phospho-D-glyceroyl phosphate + NADH + H+ (R01061, EC 1.2.1.12). Catalysed by glyceraldehyde 3-phosphate dehydrogenase (phosphorylating): ECL_01526, ECL_02081, ECL_02470.
(4) D-Glyceraldehyde 3-phosphate <=> Glycerone phosphate (R01015, EC 5.3.1.1). Catalysed by triosephosphate isomerase (TIM): ECL_05057.
(5) D-Glyceraldehyde 3-phosphate + Glycerone phosphate <=> D-Fructose 1,6-bisphosphate. D-Fructose 1,6-bisphosphate <=> Glycerone phosphate + D-Glyceraldehyde 3-phosphate (R01068, EC 4.1.2.13). Catalysed by fructose-bisphosphate aldolase, class II: ECL_00340, ECL_04245; fructose-bisphosphate aldolase, class I: ECL_03410.
(6) D-Fructose 1,6-bisphosphate <=> D-Fructose 6-phosphate. D-Fructose 1,6-bisphosphate + H2O <=> D-Fructose 6-phosphate + Orthophosphate (R00762, EC 3.1.3.11). Catalysed by fructose-1,6-bisphosphatase II: ECL_05052; fructose-1,6-bisphosphatase I: ECL_00637.
(7) D-Fructose 6-phosphate + D-Glyceraldehyde 3-phosphate <=> D-Erythrose 4-phosphate + D-Xylulose 5-phosphate. Reaction R01067 (ECL_03642, ECL_03643, ECL_03762, ECL_03992, ECL_03993, ECL_04248), as in step 8 of module M00004.
(8) D-Erythrose 4-phosphate + Glycerone phosphate <=> Sedoheptulose 1,7-bisphosphate. Sedoheptulose 1,7-bisphosphate <=> Glycerone phosphate + D-Erythrose 4-phosphate (R01829, EC 4.1.2.13). Catalysed by fructose-bisphosphate aldolase, class II: ECL_00340, ECL_04245; fructose-bisphosphate aldolase, class I: ECL_03410.
(9) From the product of step 7: D-Erythrose 4-phosphate + D-Fructose 6-phosphate <=> Sedoheptulose 7-phosphate + D-Glyceraldehyde 3-phosphate. Reaction R08575 (ECL_00821, ECL_03761), as in step 7 of module M00004.
(10) From the product of step 8: Sedoheptulose 1,7-bisphosphate <=> Sedoheptulose 7-phosphate. Reaction R01845. No gene is listed for this step.
(11) Sedoheptulose 7-phosphate + D-Glyceraldehyde 3-phosphate <=> D-Ribose 5-phosphate + D-Xylulose 5-phosphate. Reaction R01641 (ECL_03642, ECL_03643, ECL_03762, ECL_03992, ECL_03993, ECL_04248), as in step 6 of module M00004.
(12) D-Ribose 5-phosphate <=> D-Ribulose 5-phosphate. Reaction R01056 (ECL_04240), as in step 5 of module M00004.
(13) From the product of step 11: D-Xylulose 5-phosphate <=> D-Ribulose 5-phosphate. Reaction R01529 (ECL_04748), as in step 4 of module M00004.
(14) D-Ribulose 5-phosphate <=> D-Ribulose 1,5-bisphosphate. ATP + D-Ribulose 5-phosphate <=> ADP + D-Ribulose 1,5-bisphosphate (R01523, EC 2.7.1.19). Catalysed by phosphoribulokinase: ECL_04731.

Methylcitrate cycle (module M00982, partly present):
(1) Oxaloacetate + Propanoyl-CoA <=> 2-Methylcitrate. Reaction R00931. No gene is listed for this step.
(2) 2-Methylcitrate <=> 2-Methyl-trans-aconitate. Reaction R11263. No gene is listed for this step.
(3) 2-Methyl-trans-aconitate <=> (Z)-But-2-ene-1,2,3-tricarboxylate. Reaction R11264. No gene is listed for this step.
(4) (Z)-But-2-ene-1,2,3-tricarboxylate <=> (2S,3R)-3-Hydroxybutane-1,2,3-tricarboxylate. (2S,3R)-3-Hydroxybutane-1,2,3-tricarboxylate <=> (Z)-But-2-ene-1,2,3-tricarboxylate + H2O (R04425, EC 4.2.1.99). Catalysed by aconitate hydratase 2 / 2-methylisocitrate dehydratase: ECL_00918; aconitate hydratase A / 2-methylisocitrate dehydratase: ECL_01743.
(5) (2S,3R)-3-Hydroxybutane-1,2,3-tricarboxylate <=> Succinate. (2S,3R)-3-Hydroxybutane-1,2,3-tricarboxylate <=> Pyruvate + Succinate (R00409, EC 4.1.3.30). Catalysed by isocitrate/methylisocitrate lyase: ECL_00267.
(6) Succinate <=> Fumarate. Reaction R02164 (sdhA, sdhB, sdhC, sdhD, ECL_00558, ECL_00557, ECL_00556, ECL_00555), as in step 6 of module M00173.
(7) Fumarate <=> (S)-Malate. Reaction R01082 (ECL_02356, ECL_02274, ECL_03252, ECL_02273), as in step 5 of module M00173.
(8) (S)-Malate <=> Oxaloacetate. Reaction R00342 (ECL_04617), as in step 2 of module M00168. Alternatively: (S)-Malate + Quinone <=> Oxaloacetate + Hydroquinone (R00361, EC 1.1.5.4). Catalysed by malate dehydrogenase (quinone): ECL_03512.

Lysine degradation, bacteria, L-lysine => succinate (module M00956, partly present):
(1) L-Lysine <=> Cadaverine. L-Lysine <=> Cadaverine + CO2 (R00462, EC 4.1.1.18). Catalysed by lysine decarboxylase: ECL_00989.
(2) Cadaverine <=> 5-Aminopentanal. Cadaverine + 2-Oxoglutarate <=> 5-Aminopentanal + L-Glutamate (R12214, EC 2.6.1.82). Catalysed by putrescine aminotransferase: ECL_04458.
(3) 5-Aminopentanal <=> 5-Aminopentanoate. 5-Aminopentanal + NAD+ + H2O <=> 5-Aminopentanoate + NADH + H+ (R12215, EC 1.2.1.19). Catalysed by aminobutyraldehyde dehydrogenase: ECL_01853.
(4) 5-Aminopentanoate <=> 5-Oxopentanoate. Reaction R02274. No gene is listed for this step.
(5) 5-Oxopentanoate <=> Glutarate. 5-Oxopentanoate + NAD+ + H2O <=> Glutarate + NADH + H+ (R02401, EC 1.2.1.20). Catalysed by succinate-semialdehyde dehydrogenase / glutarate-semialdehyde dehydrogenase: ECL_00740, ECL_04622.
(6) Glutarate + 2-Oxoglutarate <=> (S)-2-Hydroxyglutarate + Succinate. Reaction R12216. No gene is listed for this step.
(7) (S)-2-Hydroxyglutarate <=> 2-Oxoglutarate. Reaction R12217. No gene is listed for this step.

Ectoine biosynthesis, aspartate => ectoine (module M00033, partly present):
(1) L-Aspartate <=> 4-Phospho-L-aspartate. ATP + L-Aspartate <=> ADP + 4-Phospho-L-aspartate (R00480, EC 2.7.2.4). Catalysed by aspartate kinase: ECL_00276; bifunctional aspartokinase / homoserine dehydrogenase 1: ECL_00814; bifunctional aspartokinase / homoserine dehydrogenase 2: ECL_05038.
(2) 4-Phospho-L-aspartate <=> L-Aspartate 4-semialdehyde. L-Aspartate 4-semialdehyde + Orthophosphate + NADP+ <=> 4-Phospho-L-aspartate + NADPH + H+ (R02291, EC 1.2.1.11). Catalysed by aspartate-semialdehyde dehydrogenase: ECL_02168, ECL_04795.
(3) L-Aspartate 4-semialdehyde <=> L-2,4-Diaminobutanoate. L-Glutamate + L-Aspartate 4-semialdehyde <=> 2-Oxoglutarate + L-2,4-Diaminobutanoate (R06977, EC 2.6.1.76). Catalysed by diaminobutyrate-2-oxoglutarate transaminase: ECL_03421.
(4) L-2,4-Diaminobutanoate <=> N(gamma)-Acetyldiaminobutyrate. Reaction R06978. No gene is listed for this step.
(5) N(gamma)-Acetyldiaminobutyrate <=> Ectoine. Reaction R06979. No gene is listed for this step.

Further reactions:
* Acetyl-CoA <=> Malonyl-CoA. ATP + Acetyl-CoA + HCO3- <=> ADP + Orthophosphate + Malonyl-CoA (R00742, EC 6.4.1.2). Catalysed by acetyl-CoA carboxylase, biotin carboxylase subunit: ECL_04641; acetyl-CoA carboxylase carboxyl transferase subunit alpha: ECL_00988; acetyl-CoA carboxylase carboxyl transferase subunit beta: ECL_03665; acetyl-CoA carboxylase biotin carboxyl carrier protein: ECL_04640.
* 3-Hydroxypropionyl-CoA <=> Propenoyl-CoA. 3-Hydroxypropionyl-CoA <=> Propenoyl-CoA + H2O (R03045, EC 4.2.1.17). Catalysed by enoyl-CoA hydratase: ECL_02148; 3-hydroxyacyl-CoA dehydrogenase / enoyl-CoA hydratase / 3-hydroxybutyryl-CoA epimerase: ECL_03682; 3-hydroxyacyl-CoA dehydrogenase / enoyl-CoA hydratase / 3-hydroxybutyryl-CoA epimerase / enoyl-CoA isomerase: ECL_04951.
* Propenoyl-CoA <=> Propanoyl-CoA. Propanoyl-CoA + NADP+ <=> Propenoyl-CoA + NADPH + H+ (R00919, EC 1.3.1.-). Catalysed by acrylyl-CoA reductase (NADPH): ECL_04636.
* Crotonoyl-CoA <=> (S)-3-Hydroxybutanoyl-CoA. (S)-3-Hydroxybutanoyl-CoA <=> Crotonoyl-CoA + H2O (R03026, EC 4.2.1.17). Catalysed by enoyl-CoA hydratase: ECL_02148; 3-hydroxyacyl-CoA dehydrogenase / enoyl-CoA hydratase / 3-hydroxybutyryl-CoA epimerase: ECL_03682; 3-hydroxyacyl-CoA dehydrogenase / enoyl-CoA hydratase / 3-hydroxybutyryl-CoA epimerase / enoyl-CoA isomerase: ECL_04951.
* (S)-3-Hydroxybutanoyl-CoA <=> Acetoacetyl-CoA. (S)-3-Hydroxybutanoyl-CoA + NAD+ <=> Acetoacetyl-CoA + NADH + H+ (R01975, EC 1.1.1.35). Catalysed by 3-hydroxyacyl-CoA dehydrogenase / enoyl-CoA hydratase / 3-hydroxybutyryl-CoA epimerase: ECL_03682; 3-hydroxyacyl-CoA dehydrogenase / enoyl-CoA hydratase / 3-hydroxybutyryl-CoA epimerase / enoyl-CoA isomerase: ECL_04951.
* Acetoacetyl-CoA <=> Acetyl-CoA. 2 Acetyl-CoA <=> CoA + Acetoacetyl-CoA (R00238, EC 2.3.1.16, 2.3.1.9). Catalysed by acetyl-CoA C-acetyltransferase: ECL_02404, ECL_04179; acetyl-CoA acyltransferase: ECL_03683, ECL_04952.
* 2-Hydroxymuconate <=> gamma-Oxalocrotonate (R03966, EC 5.3.2.6). Catalysed by 4-oxalocrotonate tautomerase: ECL_01880.
* Acetaldehyde <=> Acetyl-CoA. Acetaldehyde + CoA + NAD+ <=> Acetyl-CoA + NADH + H+ (R00228, EC 1.2.1.10). Catalysed by acetaldehyde dehydrogenase / alcohol dehydrogenase: ECL_01635.
* 2-Hydroxy-5-methyl-cis,cis-muconate <=> 2-Oxo-5-methyl-cis-muconate (R05389, EC 5.3.2.6). Catalysed by 4-oxalocrotonate tautomerase: ECL_01880.
* Oxaloacetate + Acetyl-CoA <=> Citrate. Citrate + CoA <=> Acetyl-CoA + H2O + Oxaloacetate (R00351, EC 2.3.3.1). Catalysed by citrate synthase: ECL_03012.
* Isocitrate <=> Oxalosuccinate. Isocitrate + NADP+ <=> Oxalosuccinate + NADPH + H+ (R01899, EC 1.1.1.42). Catalysed by isocitrate dehydrogenase: ECL_02498.
* Oxalosuccinate <=> 2-Oxoglutarate. Oxalosuccinate <=> 2-Oxoglutarate + CO2 (R00268, EC 1.1.1.42). Catalysed by isocitrate dehydrogenase: ECL_02498.
* 2-Oxoglutarate <=> L-Glutamate. L-Glutamate + NADP+ + H2O <=> 2-Oxoglutarate + Ammonia + NADPH + H+ (R00248, EC 1.4.1.13, 1.4.1.4). Catalysed by glutamate dehydrogenase (NADP+): ECL_02460; glutamate synthase (NADPH) large chain: ECL_04602; glutamate synthase (NADPH) small chain: ECL_04603.
* L-Lysine <=> D-Lysine (R00460, EC 5.1.1.10). Catalysed by amino-acid racemase: ECL_04167.
* 2-Oxoadipate <=> (R)-2-Hydroxyglutarate. 2-Oxoadipate + Oxygen <=> (R)-2-Hydroxyglutarate + CO2 (R13011, EC 1.13.11.93). Catalysed by 2-oxoadipate dioxygenase/decarboxylase: ECL_02041.
* Glycine <=> L-Serine. 5,10-Methylenetetrahydrofolate + Glycine + H2O <=> Tetrahydrofolate + L-Serine (R00945, EC 2.1.2.1). Catalysed by glycine hydroxymethyltransferase: ECL_03888.
* Hydroxypyruvate <=> D-Glycerate. D-Glycerate + NAD+ <=> Hydroxypyruvate + NADH + H+ (R01388, EC 1.1.1.81). Catalysed by glyoxylate/hydroxypyruvate/2-ketogluconate reductase: ECL_00214; glyoxylate/hydroxypyruvate reductase: ECL_02607.
* D-Glycerate <=> 2-Phospho-D-glycerate. D-Glycerate + ATP <=> 2-Phospho-D-glycerate + ADP (R08572, EC 2.7.1.165). Catalysed by glycerate 2-kinase: ECL_04119.
* 2-Phospho-D-glycerate <=> Phosphoenolpyruvate. 2-Phospho-D-glycerate <=> Phosphoenolpyruvate + H2O (R00658, EC 4.2.1.11). Catalysed by enolase 1/2/3: ECL_00493, ECL_04113.
* trans-Cinnamate <=> cis-3-(3-Carboxyethenyl)-3,5-cyclohexadiene-1,2-diol. trans-Cinnamate + Oxygen + NADH + H+ <=> cis-3-(3-Carboxyethenyl)-3,5-cyclohexadiene-1,2-diol + NAD+ (R06783, EC 1.14.12.19). Catalysed by 3-phenylpropionate/trans-cinnamate dioxygenase ferredoxin reductase component: ECL_04260.
* Acetate <=> Acetyl-CoA. ATP + Acetate + CoA <=> AMP + Diphosphate + Acetyl-CoA (R00235, EC 6.2.1.1). Catalysed by acetyl-CoA synthetase: ECL_00330.
* CO2 <=> Formate. CO2 + Hydrogen <=> Formate (R12754, EC 1.17.98.5). Catalysed by formate dehydrogenase (hydrogenase) / hydrogen-dependent carbon dioxide reductase: ECL_00334, ECL_00335, ECL_02375.
* 10-Formyltetrahydrofolate <=> 5,10-Methenyltetrahydrofolate. 5,10-Methenyltetrahydrofolate + H2O <=> 10-Formyltetrahydrofolate + H+ (R01655, EC 3.5.4.9). Catalysed by methylenetetrahydrofolate dehydrogenase (NADP+) / methenyltetrahydrofolate cyclohydrolase: ECL_01277.
* 5,10-Methenyltetrahydrofolate <=> 5,10-Methylenetetrahydrofolate. 5,10-Methylenetetrahydrofolate + NADP+ <=> 5,10-Methenyltetrahydrofolate + NADPH (R01220, EC 1.5.1.5). Catalysed by methylenetetrahydrofolate dehydrogenase (NADP+) / methenyltetrahydrofolate cyclohydrolase: ECL_01277.
* 5,10-Methylenetetrahydrofolate <=> 5-Methyltetrahydrofolate. 5-Methyltetrahydrofolate + NAD+ <=> 5,10-Methylenetetrahydrofolate + NADH + H+ (R07168, EC 1.5.1.54). Catalysed by methylenetetrahydrofolate reductase (NADH): ECL_05037.
* (2R)-3-Sulfolactate <=> 3-Sulfopyruvate. (2R)-3-Sulfolactate + NAD+ <=> 3-Sulfopyruvate + NADH + H+ (R07136, EC 1.1.1.37). Catalysed by malate dehydrogenase: ECL_04617.
* D-Galactonate <=> 2-Dehydro-3-deoxy-D-galactonate. D-Galactonate <=> 2-Dehydro-3-deoxy-D-galactonate + H2O (R03033, EC 4.2.1.6). Catalysed by galactonate dehydratase: ECL_00011.
* 3-Oxopropanoate <=> Acetyl-CoA. 3-Oxopropanoate + CoA + NAD+ <=> Acetyl-CoA + CO2 + NADH + H+ (R00705, EC 1.2.1.18, 1.2.1.27). Catalysed by malonate-semialdehyde dehydrogenase (acetylating) / methylmalonate-semialdehyde dehydrogenase: iolA (ECL_03809).
* 3-Oxopropanoate <=> Acetyl-CoA. 3-Oxopropanoate + CoA + NADP+ <=> Acetyl-CoA + CO2 + NADPH + H+ (R00706, EC 1.2.1.18). Catalysed by malonate-semialdehyde dehydrogenase (acetylating) / methylmalonate-semialdehyde dehydrogenase: iolA.
* D-Fructose 6-phosphate <=> D-Fructose 1,6-bisphosphate. ATP + D-Fructose 6-phosphate <=> ADP + D-Fructose 1,6-bisphosphate (R00756, EC 2.7.1.11). Catalysed by 6-phosphofructokinase 1: ECL_05061; 6-phosphofructokinase 2: ECL_02424.
* 6-Phospho-D-gluconate <=> 2-Dehydro-3-deoxy-6-phospho-D-gluconate. 6-Phospho-D-gluconate <=> 2-Dehydro-3-deoxy-6-phospho-D-gluconate + H2O (R02036, EC 4.2.1.12). Catalysed by phosphogluconate dehydratase: ECL_01447.
* Oxaloacetate <=> Phosphoenolpyruvate. ATP + Oxaloacetate <=> ADP + Phosphoenolpyruvate + CO2 (R00341, EC 4.1.1.49). Catalysed by phosphoenolpyruvate carboxykinase (ATP): ECL_04766.
* (S)-Malate <=> Pyruvate + CO2. (S)-Malate + NADP+ <=> Pyruvate + CO2 + NADPH + H+ (R00216, EC 1.1.1.40). Catalysed by malate dehydrogenase (oxaloacetate-decarboxylating)(NADP+): ECL_03760.
* Nitrate <=> Nitrite. Nitrate + Hydroquinone <=> Nitrite + Quinone + H2O (R09497, EC 1.7.5.1). Catalysed by nitrate reductase / nitrite oxidoreductase, alpha subunit: narG, narZ; nitrate reductase / nitrite oxidoreductase, beta subunit: narH, narY; nitrate reductase gamma subunit: narI, narV.
* Acetaldehyde <=> Acetate. Acetaldehyde + NAD+ + H2O <=> Acetate + NADH + H+ (R00710, EC 1.2.1.3). Catalysed by aldehyde dehydrogenase (NAD+): ECL_00728.
* Acetaldehyde <=> Acetate. Acetaldehyde + NADP+ + H2O <=> Acetate + NADPH + H+ (R00711, EC 1.2.1.-). Catalysed by aldehyde dehydrogenase: ECL_00177.
* Glycolate <=> Glyoxylate. Glycolate + NADP+ <=> Glyoxylate + NADPH + H+ (R00465, EC 1.1.1.79). Catalysed by glyoxylate/hydroxypyruvate/2-ketogluconate reductase: ECL_00214; glyoxylate/hydroxypyruvate reductase: ECL_02607.
* (S)-Malate <=> Glyoxylate. (S)-Malate + CoA <=> Acetyl-CoA + H2O + Glyoxylate (R00472, EC 2.3.3.9). Catalysed by malate synthase: ECL_00266.
* Pyruvate <=> Phosphoenolpyruvate. ATP + Pyruvate <=> ADP + Phosphoenolpyruvate (R00200, EC 2.7.1.40). Catalysed by pyruvate kinase: ECL_01444, ECL_02362.
* Pyruvate <=> Acetyl-CoA. Pyruvate + CoA + NAD+ <=> Acetyl-CoA + CO2 + NADH + H+ (R00209, EC 1.2.1.104). Catalysed by pyruvate dehydrogenase E1 component: aceE (ECL_00913); dihydrolipoyl dehydrogenase: lpd (ECL_00915); pyruvate dehydrogenase E2 component (dihydrolipoyllysine-residue acetyltransferase): aceF (ECL_00914).
* Pyruvate <=> Acetyl-CoA. Acetyl-CoA + Formate <=> CoA + Pyruvate (R00212, EC 2.3.1.54). Catalysed by formate C-acetyltransferase: ECL_02750, ECL_04508.
* Pyruvate + Succinate semialdehyde <=> 2,4-Dihydroxyhept-2-enedioate. Succinate semialdehyde + Pyruvate <=> 2,4-Dihydroxyhept-2-enedioate (R01647, EC 4.1.2.52). Catalysed by 4-hydroxy-2-oxoheptanedioate aldolase: ECL_00753.
* Succinate semialdehyde <=> Succinate. Succinate semialdehyde + NAD+ + H2O <=> Succinate + NADH + H+ (R00713, EC 1.2.1.16, 1.2.1.24). Catalysed by succinate-semialdehyde dehydrogenase / glutarate-semialdehyde dehydrogenase: ECL_00740, ECL_04622; succinate-semialdehyde dehydrogenase: ECL_01992.
* Succinate semialdehyde <=> Succinate. Succinate semialdehyde + NADP+ + H2O <=> Succinate + NADPH + H+ (R00714, EC 1.2.1.16, 1.2.1.79). Catalysed by succinate-semialdehyde dehydrogenase / glutarate-semialdehyde dehydrogenase: ECL_00740, ECL_04622; succinate-semialdehyde dehydrogenase: ECL_01992.
* (S)-3-Hydroxybutanoyl-CoA <=> Acetoacetyl-CoA. (S)-3-Hydroxybutanoyl-CoA + NADP+ <=> Acetoacetyl-CoA + NADPH + H+ (R01976, EC 1.1.1.157). Catalysed by 3-hydroxybutyryl-CoA dehydrogenase: ECL_02146.
* L-Glutamate <=> L-Glutamine. 2 L-Glutamate + NADP+ <=> L-Glutamine + 2-Oxoglutarate + NADPH + H+ (R00114, EC 1.4.1.13). Catalysed by glutamate synthase (NADPH) large chain: ECL_04602; glutamate synthase (NADPH) small chain: ECL_04603.
